De Novo Triacylglycerol Biosynthesis TG(16:0/14:1(9Z)/18:2(9Z,12Z)) (SMP0151902)

Organism: Bos taurus
Category: Metabolite Pathway / Metabolic
Propagated by homology from SMP0017777

Description:
A triglyceride (TG, triacylglycerol, TAG, or triacylglyceride) is an ester derived from glycerol and three fatty acids. Triglycerides are the main constituents of body fat in humans and other animals, as well as vegetable fat. They are also present in the blood to enable the bidirectional transference of adipose fat and blood glucose from the liver, and are a major component of human skin oils. (Wikipedia) De novo biosynthesis of triglycerides is also known as the phosphatidic acid pathway, and it is mainly associated with the liver and adipose tissue. All membrane-localized enzymes are coloured dark green in the image. First, dihydroxyacetone phosphate (or glycerone phosphate) from glycolysis is used by the cytosolic enzyme glycerol-3-phosphate dehydrogenase [NAD(+)] to synthesize sn-glycerol 3-phosphate. Second, the mitochondrial outer membrane enzyme glycerol-3-phosphate acyltransferase esterifies an acyl-group to the sn-1 position of sn-glycerol 3-phosphate to form 1-acyl-sn-glycerol 3-phosphate (lysophosphatidic acid or LPA). The next three steps are localized to the endoplasmic reticulum membrane. The enzyme 1-acyl-sn-glycerol-3-phosphate acyltransferase converts LPA into phosphatidic acid (1,2-diacyl-sn-glycerol 3-phosphate) by esterifying an acyl-group to the sn-2 position of the glycerol backbone. Next, magnesium-dependent phosphatidate phosphatase catalyzes the conversion of phosphatidic acid into diacylglycerol. Last, the enzyme diacylglycerol O-acyltransferase synthesizes triacylglycerol from diacylglycerol and a fatty acyl-CoA.

Reactions among these elements:
1. Dihydroxyacetone phosphate + NADH => Glycerol 3-phosphate + NAD; enzyme: Glycerol-3-phosphate dehydrogenase [NAD(+)], cytoplasmic (GPD1)
2. LysoPA(16:0/0:0) + Myristoleoyl-CoA => Coenzyme A + PA(16:0/14:1(9Z)); enzyme: 1-Acyl-sn-glycerol-3-phosphate acyltransferase
3. PA(16:0/14:1(9Z)) + Water => DG(16:0/14:1(9Z)/0:0) + Phosphate; enzyme: Phosphatidate phosphatase
4. DG(16:0/14:1(9Z)/0:0) + Linoleoyl-CoA => TG(16:0/14:1(9Z)/18:2(9Z,12Z)) + Coenzyme A; enzyme: Diacylglycerol O-acyltransferase

Proteins:
Glycerol-3-phosphate dehydrogenase [NAD(+)], cytoplasmic (GPD1, Q5EA88)

Metabolites:
Coenzyme A; DG(16:0/14:1(9Z)/0:0); Dihydroxyacetone phosphate; Glycerol 3-phosphate; Hydrogen Ion; Linoleoyl-CoA; LysoPA(16:0/0:0); Myristoleoyl-CoA; NAD; NADH; PA(16:0/14:1(9Z)); Phosphate; TG(16:0/14:1(9Z)/18:2(9Z,12Z)); Water

References:
PMID 16305752, PMID 16276094, PMID 11860120, PMID 19393038, PMID 11827942, PMID 12077321